YL2 (AGStecher/OMM12-Resource): 1D-myo-inositol hexakisphosphate biosynthesis III (Spirodela polyrrhiza)
Organism: Bifidobacterium animalis
4 reactions and 1 gene.

reaction | equation | compartment | EC | gene rule | PMID
1D-myo-inositol-3-phosphate lyase (isomerizing) | D-glucose-6-phosphate <-> Inositol 3-phosphate | cytosol | 5.5.1.4 | QQQ89740_1 | -
1D-myo-inositol-3-phosphate lyase (isomerizing) | 6-O-phosphonato-alpha-D-glucopyranose <-> Inositol 3-phosphate | cytosol | 5.5.1.4 | QQQ89740_1 | -
1D-myo-inositol-3-phosphate lyase (isomerizing) | beta-D-Glucose 6-phosphate <-> Inositol 3-phosphate | cytosol | 5.5.1.4 | QQQ89740_1 | -
myo-Inositol Synthesis | H2O + D-glucose-6-phosphate -> Phosphate + L-Inositol | cytosol | 5.5.1.4 | QQQ89740_1 | -